Porphyrin and chlorophyll metabolism in Prevotella amnii DSM 23384 = JCM 14753
Subsystem of 1122979.3 (emmamglass/bacterialvaginosis_interactions), a genome-scale metabolic model of Prevotella amnii DSM 23384 = JCM 14753. It holds 9 reactions and 14 genes.
The model file names no subsystems; reactions are grouped by the subsystem or pathway that their identifiers have in BiGG, VMH, KEGG or MetaCyc, so a group may be only a fragment of its pathway.
The model names genes by KEGG entries, such as osp:Odosp_2690. These are probably homologs, not this organism's own genes.

reaction | equation | compartment | EC | gene rule | PMID
rxn32318_c: Coproporphyrinogen-Iii:S-Adenosyl-L-Methionine Oxidoreductase(Decarboxylating) | CoproporphyrinogenIII + 2 S-Adenosyl-L-methionine <-> ProtoporphyrinogenIX + 2 5'-Deoxyadenosine + 2 CO2 + 2 L-Methionine | cytosol | 1.3.98.3, 1.3.99.22 | osp:Odosp_2690 or pmz:HMPREF0659_A5198 or dys:G7050_03970 or shi:Shel_10300 | -
rxn31241_c: Protoporphyrinogen Oxidase (Ppox) | 3 O2 + 2 ProtoporphyrinogenIX <-> 6 H2O + 2 Protoporphyrin | cytosol | 1.3.3.4 | pmz:HMPREF0659_A5199 | -
rxn38539_c: Magnesium-protoporphyrin IX chelatase | Mg + Protoporphyrin + H2O + ATP <-> Mg-protoporphyrin IX + ADP + Phosphate + 3 H+ | cytosol | 6.6.1.1 | mka:MK0192 | -
rxn31826_c: Ferroxidase, Iron Ii:Oxygen Oxidoreductase | 4 Fe2+ + O2 + 4 H+ <-> 4 fe3 + 2 H2O | cytosol | 1.16.3.1 | saci:Sinac_7157 | -
rxn07587_c: S-Adenosyl-L-Methionine:Cobalt-Precorrin-5B (C1)-Methyltransferase | Cobalt-precorrin 5B + S-Adenosyl-L-methionine <-> Cobalt-precorrin 6 + S-Adenosyl-homocysteine + H+ | cytosol | 2.1.1.195 | fpa:FPR_29210 or pth:PTH_0951 | -
rxn31104_c: Hydroxymethylbilane hydro-lyase(cyclizing) | Hydroxymethylbilane <-> UroporphyrinogenIII + H2O | cytosol | 4.2.1.75 | ial:IALB_0540 or pdn:HMPREF9137_0433 | -
rxn15923_c: 3-vinylbacteriochlorophyllide-a:ferredoxin oxidoreductase | Chlorophyllide + 2 H+ + Reducedferredoxin <-> 2-deacetyl-2-vinyl bacteriochlorophyllide a + Oxidizedferredoxin | cytosol | - | clz:BIU88_03600 | -
rxn15930_c: 3-hydroxyethylbacteriochlorophyllide-a:ferredoxin oxidoreductase | 2-devinyl-2-hydroxyethylchlorophyllide a + 2 H+ + Reducedferredoxin <-> 3-Hydroxyethylbacteriochlorophyllide a + Oxidizedferredoxin | cytosol | - | clz:BIU88_03600 | -
rxn37661_c: Anaerobic Cobalt Chelatase | Co2+ + Sirohydrochlorin <-> Cobalt-precorrin 2 + 2 H+ | cytosol | 4.99.1.3 | asoc:CB4_04083 or kal:KALB_1452 | -

Genes: osp:Odosp_2690, pmz:HMPREF0659_A5198, dys:G7050_03970, shi:Shel_10300, saci:Sinac_7157, fpa:FPR_29210, pth:PTH_0951, mka:MK0192, ial:IALB_0540, pdn:HMPREF9137_0433, clz:BIU88_03600, pmz:HMPREF0659_A5199, asoc:CB4_04083, kal:KALB_1452